# Nitrogen cycle - Campylobacter peloridis
KEGG pathway cpel01310
Organism: Campylobacter peloridis (Prokaryotes > Bacteria > Campylobacterota > Campylobacter)
Genes are placed on KEGG's reference pathway by orthology. The organism may not use every step.
Class: Pathway map

This map is essentially the same as map00910 Nitrogen metabolism, but an emphasis here is how chemical compounds are transformed as a biogeochemical cycle and how different microorganisms are involved in specific transformation processes represented by KEGG module M numbers. They include: nitrogen fixation of converting atmospheric nitrogen to ammonia by diazotrophs, such as Rhizobium and Klebsiella, nitrification or oxidation of ammonia to nitrite and nitrate by denitrifying bacteria, such as Nitrosospira, denitrification or reduction of nitrate ultimately to molecular nitrogen by denitrifying bacteria, such as Pseudomonas, dissimilatory nitrate reduction from nitrate to ammonia by many bacteria including Enterobacteria, and annamox or anaerobic ammonium oxidation for conversion of nitrite and ammonium ion directly to molecular nitrogen by certain Planctomycetota. In the nitrogen cycle, eukaryotes are involved only in the energy-consuming assimilatory nitrate reduction. More details of organism groups responsible for each transformation step can be viewed from Taxonomy mapping.

Dissimilatory nitrate reduction, nitrate => ammonia (module M00530, complete in this genome)
(1) Nitrate => Nitrite. Nitrite + Acceptor + H2O <=> Nitrate + Reduced acceptor (R00798, EC 1.7.99.-). Catalysed by nitrate reductase (cytochrome): napA (CPEL_1122); nitrate reductase (cytochrome), electron transfer subunit: napB (CPEL_1119). Alternatively: 2 Ferrocytochrome + Nitrate <=> 2 Ferricytochrome + Nitrite + H2O (R03071, EC 1.9.6.1). Catalysed by nitrate reductase (cytochrome): napA.
(2) Nitrite => Ammonia. Ammonia + 2 H2O + 6 Ferricytochrome c <=> Nitrite + 6 Ferrocytochrome c + 6 H+ (R05712, EC 1.7.2.2). Catalysed by nitrite reductase (cytochrome c-552): nrfA (CPEL_1128); cytochrome c nitrite reductase small subunit: nrfH (CPEL_1127).

Modules complete in this genome
- Dissimilatory nitrate reduction, nitrate => ammonia (M00530)
